P. pastoris model iMT1026 v3 (edkerk/pcSecYeastSpecies): Transport, Mitochondrial
Organism: Komagataella phaffii GS115
153 reactions and 139 genes.

reaction | equation | compartment | EC | gene rule | PMID
FARCOAtm: Average fatty acyl-CoA transport into mitochondria | Average acyl-CoA [cytoplasm] <=> Average acyl-CoA [mitochondrion] | several | - | - | -
CLPNtm: Cardiolipin transport to cytosol for phospholipid composition | Cardiolipin, yeast-specific [mitochondrion] <=> Cardiolipin, yeast-specific [cytoplasm] | several | - | - | -
3C4MOPtm: 3-Carboxy-4-methyl-2-oxopentanoate transport, diffusion, mitochondrial | 3-Carboxy-4-methyl-2-oxopentanoate [cytoplasm] <=> 3-Carboxy-4-methyl-2-oxopentanoate [mitochondrion] | several | - | - | -
OMCDCm: 2-oxo-4-methyl-3-carboxypentanoate decarboxylation | H+ + 3-Carboxy-4-methyl-2-oxopentanoate => CO2 + 4-Methyl-2-oxopentanoate | mitochondrion | 1.1.1.85 | PAS_chr4_0248 | -
4MOPtm: 4-Methyl-2-oxopentanoate transport into mitochondria | 4-Methyl-2-oxopentanoate [cytoplasm] <=> 4-Methyl-2-oxopentanoate [mitochondrion] | several | - | - | -
4ABUTNtm: 4-aminobutanal mitochondrial transport via diffusion | 4-Aminobutanal [cytoplasm] <=> 4-Aminobutanal [mitochondrion] | several | - | - | -
4ABUTtm: 4-aminobutanoate mitochondrial transport via diffusion | 4-Aminobutanoate [cytoplasm] <=> 4-Aminobutanoate [mitochondrion] | several | - | - | -
4H2OGLTtm: 4-hydroxy-2-oxoglutarate mitochondrial transport via diffusion | 4-Hydroxy-2-oxoglutarate [cytoplasm] <=> 4-Hydroxy-2-oxoglutarate [mitochondrion] | several | - | - | -
4HPRO_LTtm: trans-4-hydroxy-L-proline mitochondrial transport via diffusion | trans-4-Hydroxy-L-proline [cytoplasm] <=> trans-4-Hydroxy-L-proline [mitochondrion] | several | - | - | -
HPROym: L-hydroxyproline dehydrogenase (NADP), mitochondrial | NADP + trans-4-Hydroxy-L-proline => 2 H+ + NADPH + L-1-Pyrroline-3-hydroxy-5-carboxylate | mitochondrion | 1.5.1.12 | PAS_chr2-2_0496 | -
ADEtm: adenine reversible transport, mitochondria | Adenine [cytoplasm] <=> Adenine [mitochondrion] | several | - | - | -
ARGt2m: arginine mitochondrial transport via proton symport | H+ [cytoplasm] + L-Arginine [cytoplasm] => H+ [mitochondrion] + L-Arginine [mitochondrion] | several | - | - | -
ASNt2m: asparagine mitochondrial transport via proton transport | H+ [cytoplasm] + L-Asparagine [cytoplasm] => H+ [mitochondrion] + L-Asparagine [mitochondrion] | several | - | - | -
E4HGLUtm: L-erythro-4-hydroxyglutamate mitochondrial transport via diffusion | L-erythro-4-Hydroxyglutamate [cytoplasm] <=> L-erythro-4-Hydroxyglutamate [mitochondrion] | several | - | - | -
4HGLSDm: L-4-hydroxyglutamate semialdehyde dehydrogenase, mitochondrial | H2O + NAD+ + L-4-Hydroxyglutamate semialdehyde <=> 2 H+ + NADH + L-erythro-4-Hydroxyglutamate | mitochondrion | 1.5.1.12 | PAS_chr2-2_0496 | -
E4Ptm: D-erythrose 4-phosphate mtiochondrial transport via diffusion | D-Erythrose 4-phosphate [cytoplasm] <=> D-Erythrose 4-phosphate [mitochondrion] | several | - | - | -
FORtrn: Formate transport, nuclear | Formate [mitochondrion] => Formate [cytoplasm] | several | - | - | -
GSNtm: guanosine facilated transport in mitochondria | H+ [cytoplasm] + Guanosine [cytoplasm] => H+ [mitochondrion] + Guanosine [mitochondrion] | several | - | - | -
GUAtm: guanine mitochondrial transport via diffusion | Guanine [cytoplasm] <=> Guanine [mitochondrion] | several | - | - | -
IND3ACtm: indole-3-acetate mitochondrial transport via diffusion | Indole-3-acetate [cytoplasm] <=> Indole-3-acetate [mitochondrion] | several | - | - | -
LYSt2m: Lysine mitochondrial transport via proton symport | H+ [cytoplasm] + L-Lysine [cytoplasm] => H+ [mitochondrion] + L-Lysine [mitochondrion] | several | - | - | -
HISt2m: histidine mitochondrial transport via proton symport | H+ [cytoplasm] + L-Histidine [cytoplasm] => H+ [mitochondrion] + L-Histidine [mitochondrion] | several | - | - | -
NMNt2m: NMN mitochondrial transport via proton symport | H+ [cytoplasm] + Nicotinamide D-ribonucleotide [cytoplasm] => H+ [mitochondrion] + Nicotinamide D-ribonucleotide [mitochondrion] | several | - | - | -
PAN4Ptm: panthetheine 4'-phosphate reversible mitochondrial transport | Pantetheine 4'-phosphate [cytoplasm] <=> Pantetheine 4'-phosphate [mitochondrion] | several | - | - | -
PAPtm: Adenosine 3',5'-bisphosphate mitochondrial transport | Adenosine 3',5'-bisphosphate [cytoplasm] <=> Adenosine 3',5'-bisphosphate [mitochondrion] | several | - | - | -
PHEt2m: Phenylalanine mitochondrial transport via proton symport | H+ [cytoplasm] + L-Phenylalanine [cytoplasm] => H+ [mitochondrion] + L-Phenylalanine [mitochondrion] | several | - | - | -
PRPPtm: PRPP reversible transport, mitochondrial | 5-Phospho-alpha-D-ribose 1-diphosphate [cytoplasm] <=> 5-Phospho-alpha-D-ribose 1-diphosphate [mitochondrion] | several | - | - | -
QULNtm: Quinolinate reversible mitochondrial transport | Quinolinate [cytoplasm] <=> Quinolinate [mitochondrion] | several | - | - | -
RIBFLVtm: Riboflavin reversible mitochondrial transport | Riboflavin [cytoplasm] => Riboflavin [mitochondrion] | several | - | - | -
TRPt2m: tryptophan mitochondrial transport via proton symport | H+ [cytoplasm] + L-Tryptophan [cytoplasm] => H+ [mitochondrion] + L-Tryptophan [mitochondrion] | several | - | - | -
TAURt: Taurine transport | Taurine [cytoplasm] <=> Taurine [extracellular] | several | - | - | -
ALADt2r: D-alanine reversible transport via proton symport | H+ [extracellular] + D-Alanine [extracellular] <=> H+ [cytoplasm] + D-Alanine [cytoplasm] | several | - | - | -
ALADO: D-alanine oxidase | H2O + Oxygen + D-Alanine => Ammonium + Pyruvate + H2O2 | cytoplasm | 1.4.3.19 | - | -
D_LACt2m: D-lactate/pyruvate antiport, mitochondrial | Pyruvate [mitochondrion] + D-Lactate [cytoplasm] <=> Pyruvate [cytoplasm] + D-Lactate [mitochondrion] | several | - | - | -
EPISTt: episterol reversible transport | episterol [extracellular] <=> episterol [cytoplasm] | several | - | PAS_chr2-1_0280 | -
PHEDO: D-phenylalanine oxidase | H2O + Oxygen + D-Phenylalanine <=> Ammonium + H2O2 + Phenylpyruvate | cytoplasm | 1.4.3.19 | - | -
13BGHe: Exo-1,3-beta-glucan glucohydrase | H2O + 1,3-beta-D-Glucan => D-Glucose | extracellular | 3.2.1.58 | PAS_chr2-1_0454 or PAS_chr4_0692 | -
ARAB_Lt: L-arabinoase extracellular transport | L-Arabinose [extracellular] <=> L-Arabinose [cytoplasm] | several | - | - | -
ATHRDHr: L-allo-threonine dehydrogenase | NADP + L-Allo-threonine <=> H+ + NADPH + L-2-Amino-3-oxobutanoate | cytoplasm | 1.1.1.381 | PAS_chr3_0349 | -
ATPS: ATPase, cytosolic | H2O [cytoplasm] + ATP [cytoplasm] => Phosphate [cytoplasm] + ADP [cytoplasm] + H+ [extracellular] | several | 3.6.3.6 | PAS_chr1-1_0002 | -
CHLt2: choline transport via proton symport | H+ [extracellular] + Choline [extracellular] => H+ [cytoplasm] + Choline [cytoplasm] | several | - | PAS_chr3_0511 | -
DCYTD: deoxycytidine deaminase | H2O + H+ + Deoxycytidine => Ammonium + Deoxyuridine | cytoplasm | 3.5.4.14 | PAS_chr3_0726 | -
DESAT16: Palmitoyl-CoA desaturase (n-C16:0CoA -> n-C16:1CoA) | H+ + Oxygen + NADPH + Palmitoyl-CoA => 2 H2O + NADP + Hexadecenoyl-CoA | cytoplasm | 1.14.19.1 | PAS_chr2-1_0072 | -
DGSNt2: deoxyguanosine transport in via proton symport | H+ [extracellular] + Deoxyguanosine [extracellular] => H+ [cytoplasm] + Deoxyguanosine [cytoplasm] | several | - | - | -
FAO161p_odd: Fatty acid oxidation | 6 Oxygen + 7 H2O + 7 CoA + 7 NAD+ + Hexadecenoyl-CoA => 6 H2O2 + 8 Acetyl-CoA + 7 H+ + 7 NADH | peroxisome | - | PAS_chr1-4_0538 or PAS_chr1-4_0663 or PAS_chr2-2_0267 or PAS_chr2-1_0776 | -
G3PCt: glycero-3-phosphocholine transport (extracellular to cytosol) | sn-glycero-3-Phosphocholine [extracellular] <=> sn-glycero-3-Phosphocholine [cytoplasm] | several | - | PAS_chr3_0141 | -
O2ter: O2  transport, endoplasmic reticulum | Oxygen [cytoplasm] <=> Oxygen [endoplasmic reticulum] | several | - | - | -
PDX5PO: pyridoxine 5'-phosphate oxidase | Oxygen + Pyridoxine 5'-phosphate <=> Pyridoxal 5'-phosphate + H2O2 | cytoplasm | 1.4.3.5 | PAS_chr1-1_0448 | -
PUNP7: purine-nucleoside phosphorylase (Xanthosine) | Phosphate + Xanthosine <=> alpha-D-Ribose 1-phosphate + Xanthine | cytoplasm | 2.4.2.1 | PAS_chr1-1_0132 | -
PTRCtex2: putrescine excretion (cytosol to extracellular) | Putrescine [cytoplasm] => Putrescine [extracellular] | several | - | PAS_chr2-2_0101 | - Closed in the default model.
SO3ti: sulfite transport (efflux, cytosol to extracellular) | Sulfite [cytoplasm] => Sulfite [extracellular] | several | - | PAS_chr2-2_0276 | -
SPRMt2i: spermine transport via proton antiport irreversible | H+ [cytoplasm] + Spermine [extracellular] => H+ [extracellular] + Spermine [cytoplasm] | several | - | PAS_chr1-4_0194 or PAS_chr4_0836 or PAS_chr1-4_0090 | -
TTDCAtr: fatty acid transport | tetradecanoate [extracellular] <=> tetradecanoate [cytoplasm] | several | - | - | -
GDPMANNtg: GDP-mannose antiport | GMP [Golgi] + GDP-D-mannose [cytoplasm] => GMP [cytoplasm] + GDP-D-mannose [Golgi] | several | - | PAS_chr3_0916 | -
RNA: RNA composition (mmol/g) - polymerization | 0.8794 AMP + 0.7618 UMP + 0.7045 GMP + 0.7774 CMP => RNA | cytoplasm | - | (PAS_chr3_0942 and PAS_chr1-1_0259 and PAS_chr3_0568 and PAS_chr3_0651 and PAS_chr3_0574 and PAS_chr2-2_0431 and PAS_chr2-2_0387 and PAS_chr2-1_0125 and PAS_chr2-1_0554 and PAS_chr4_0826 and PAS_chr1-4_0324 and PAS_chr4_0925 and PAS_chr4_0697 and PAS_chr4_0302 and PAS_chr4_0239 and PAS_chr1-4_0645 and PAS_chr4_0735) or PAS_chr1-4_0359 or PAS_chr2-1_0223 or PAS_chr2-2_0434 or PAS_chr2-2_0309 or PAS_chr2-2_0104 or PAS_chr3_0157 or PAS_chr3_0244 or PAS_chr3_0244 or PAS_chr3_0707 or PAS_chr4_0344 or PAS_chr4_0906 | -
UDPGALt2g: UDPgalactose transport (Golgi apparatus) | UDPgalactose [cytoplasm] => UDPgalactose [Golgi] | several | - | PAS_chr2-1_0692 | -
2MBTOHtm: 2-methyl-1-butanol transport (mitochondrial) | 2-methyl-1-butanol [cytoplasm] <=> 2-methyl-1-butanol [mitochondrion] | several | - | - | -
2MPPALtm: 2-methylpropanal transport (mitochondrial) | 2-methylpropanal [cytoplasm] <=> 2-methylpropanal [mitochondrion] | several | - | - | -
3DH5HPBtm: 3-Hexaprenyl-4,5-dihydroxybenzoate transport, mitochondrial | 3-Hexaprenyl-4,5-dihydroxybenzoate [cytoplasm] <=> 3-Hexaprenyl-4,5-dihydroxybenzoate [mitochondrion] | several | - | - | -
3MBALDtm: 3-methylbutanal transport (mitochondrial) | 3-Methylbutanal [cytoplasm] <=> 3-Methylbutanal [mitochondrion] | several | - | - | -
CTPtm: CTP/CMP antiport | 2 H+ [cytoplasm] + CTP [cytoplasm] + CMP [mitochondrion] => 2 H+ [mitochondrion] + CMP [cytoplasm] + CTP [mitochondrion] | several | - | PAS_chr1-4_0423 | -
ASNt6: L-asparagine transport in via proton antiport (vacuolar) | L-Asparagine [cytoplasm] + H+ [vacuole] => H+ [cytoplasm] + L-Asparagine [vacuole] | several | - | PAS_chr3_0226 | -
GLNt6: L-glutamine transport in via proton antiport (vacuolar) | L-Glutamine [cytoplasm] + H+ [vacuole] => H+ [cytoplasm] + L-Glutamine [vacuole] | several | - | PAS_chr3_0226 | -
3OAS100m: 3-oxoacyl-[acyl-carrier-protein] synthase (n-C10:0) | H+ + Malonyl-[acyl-carrier protein] + Octanoyl-ACP => CO2 + acyl carrier protein + 3-Oxodecanoyl-[acp] | mitochondrion | 2.3.1.179 | PAS_chr4_0511 | -
ACOATAm: Acetyl-CoA ACP transacylase | Acetyl-CoA + acyl carrier protein <=> CoA + Acetyl-ACP | mitochondrion | 2.3.1.38 | PAS_chr3_0631 or PAS_chr3_1119 or PAS_chr2-1_0856 or PAS_chr2-1_0224 or PAS_chr4_0311 or PAS_chr4_0511 | -
G12MT1: ALG11 | GDP-D-mannose + (alpha-D-mannosyl)2-beta-D-mannosyl-diacetylchitobiosyldiphosphodolichol => H+ + GDP + (alpha-D-mannosyl)3-beta-D-mannosyl-diacetylchitodiphosphodolichol | cytoplasm | 2.4.1.131 | PAS_chr1-4_0417 | -
NTP1: ATPase | H2O + ATP => H+ + Phosphate + ADP | cytoplasm | 3.6.1.15, 3.6.1.3, 3.6.1.5 | PAS_chr3_0342 or PAS_chr1-3_0195 or PAS_chr1-1_0002 or PAS_chr1-1_0054 or PAS_chr1-1_0079 or PAS_chr1-1_0114 or PAS_chr1-1_0117 or PAS_chr1-1_0299 or PAS_chr1-1_0428 or PAS_chr1-4_0233 or PAS_chr1-4_0519 or PAS_chr2-1_0011 or PAS_chr2-1_0807 or PAS_chr2-1_0057 or PAS_chr2-1_0813 or PAS_chr2-1_0710 or PAS_chr2-1_0756 or PAS_chr3_0342 or PAS_chr3_0731 or PAS_chr3_0881 or PAS_chr3_0918 or PAS_chr3_1006 or PAS_chr3_1091 or (PAS_chr4_0736 and PAS_chr4_0731 and PAS_chr4_0226 and PAS_chr4_0300 and PAS_chr4_0387) or (PAS_chr4_0419 and PAS_chr4_0732) | -
SBTPD: sorbitol-6-phosphate dehydrogenase | NAD+ + D-Sorbitol 6-phosphate <=> H+ + NADH + D-Fructose 6-phosphate | cytoplasm | 1.1.1.140 | PAS_chr1-1_0490 | -
GF6PTA: glutamine-fructose-6-phosphate transaminase | L-Glutamine + D-Fructose 6-phosphate => L-Glutamate + D-Glucosamine 6-phosphate | cytoplasm | 2.6.1.16 | PAS_chr2-1_0626 | -
OHPBAT: O-Phospho-4-hydroxy-L-threonine:2-oxoglutarate aminotransferase | L-Glutamate + 2-Oxo-3-hydroxy-4-phosphobutanoate <=> 2-Oxoglutarate + O-Phospho-4-hydroxy-L-threonine | cytoplasm | 2.6.1.52 | PAS_chr3_0566 | -
GLUTRS: Glutamyl-tRNA synthetase | L-Glutamate + ATP + tRNA (Glu) => Diphosphate + AMP + L-Glutamyl-tRNA(Glu) | cytoplasm | 6.1.1.17, 6.1.1.24 | PAS_chr1-4_0598 | -
St: sulfur diffusion | Sulfur [extracellular] => Sulfur [cytoplasm] | several | - | - | -
Stm: sulfur diffusion | Sulfur [cytoplasm] <=> Sulfur [mitochondrion] | several | - | - | -
ATPter: ATP transport into ER via diffusion | ATP [cytoplasm] <=> ATP [endoplasmic reticulum] | several | - | - | -
ADPter: ADP transport into ER via diffusion | ADP [cytoplasm] <=> ADP [endoplasmic reticulum] | several | - | - | -
PTD1INOter: Phosphatidylinositol transport into ER | phosphatidyl-1D-myo-inositol, yeast-specific [endoplasmic reticulum] <=> phosphatidyl-1D-myo-inositol, yeast-specific [cytoplasm] | several | - | - | -
PIPLC: phosphatidylinositol phospholipase C | H2O + phosphatidyl-1D-myo-inositol, yeast-specific => H+ + 1D-myo-Inositol 1-phosphate + 1,2-Diacylglycerol, yeast-specific | cytoplasm | 4.6.1.13 | PAS_chr4_0907 | -
PIN4K_PP: phosphatidylinositol 4-kinase, yeast-specific | ATP + phosphatidyl-1D-myo-inositol, yeast-specific => H+ + ADP + 1-Phosphatidyl-1D-myo-inositol 4-phosphate | cytoplasm | 2.7.1.67 | PAS_chr1-4_0380 or PAS_chr1-3_0100 | -
PI4P5K_PP: phosphatidylinositol-4-phosphate 5-kinase, yeast-specfic | ATP + 1-Phosphatidyl-1D-myo-inositol 4-phosphate => H+ + ADP + 1-Phosphatidyl-D-myo-inositol 4,5-bisphosphate, yeast-specific | cytoplasm | 2.7.1.68 | PAS_chr1-1_0457 | -
CDPter: CDP tranport into peroxisomes via diffusion | CDP [endoplasmic reticulum] <=> CDP [cytoplasm] | several | - | - | -
UDPGLCtr: UDP-D-glucose transport to ER | UDP-glucose [cytoplasm] <=> UDP-glucose [endoplasmic reticulum] | several | - | - | -
CTPter: CTP transport into ER via diffusion | CTP [cytoplasm] <=> CTP [endoplasmic reticulum] | several | - | - | -
ATPter_H: ADP-ATP ER transport | ATP [cytoplasm] + ADP [endoplasmic reticulum] <=> ADP [cytoplasm] + ATP [endoplasmic reticulum] | several | - | - | -
GDPMANter: GDP-D-Mannose transport into ER | GDP-D-mannose [cytoplasm] <=> GDP-D-mannose [endoplasmic reticulum] | several | - | - | -
H2O2ter: h2o2 transport (diffusion) | H2O2 [endoplasmic reticulum] <=> H2O2 [cytoplasm] | several | - | - | -
LCYSTINter: L-Cystine ER transport | L-Cystine [endoplasmic reticulum] <=> L-Cystine [cytoplasm] | several | - | - | -
UMPter: UMP transport | UMP [endoplasmic reticulum] => UMP [cytoplasm] | several | - | - | -
NO3t: Nitrate permease | Nitrate [extracellular] => Nitrate [cytoplasm] | several | - | - | -
ACPt: acp permease | acyl carrier protein [extracellular] => acyl carrier protein [cytoplasm] | several | - | - | -
CHITINt: chitin permease | Chitin (monomer) [extracellular] <=> Chitin (monomer) [cytoplasm] | several | - | - | -
CHITOSt: Chitosan permease | Chitosan [extracellular] <=> Chitosan [cytoplasm] | several | - | - | -
D_LACt: (R)-Lactate permease | D-Lactate [extracellular] <=> D-Lactate [cytoplasm] | several | - | PAS_chr3_0440 | -
growth: Growth | Biomass [cytoplasm] => Biomass [extracellular] | several | - | - | -
L_LACt: (S)-Lactate permease | L-Lactate [extracellular] <=> L-Lactate [cytoplasm] | several | - | PAS_chr3_0440 | -
L_LACtm: L-lactate transport, mitochondrial | H+ [cytoplasm] + L-Lactate [cytoplasm] => H+ [mitochondrion] + L-Lactate [mitochondrion] | several | - | - | -
PIt2g: Orthophosphate golgi transport | H+ [cytoplasm] + Phosphate [cytoplasm] <=> Phosphate [Golgi] + H+ [Golgi] | several | - | - | -
ATPtg_H: ADP-ATP golgi transport | ATP [cytoplasm] + ADP [Golgi] + H+ [Golgi] <=> H+ [cytoplasm] + ADP [cytoplasm] + ATP [Golgi] | several | - | - | -
GTHOXtm: Glutathione disulfide Mitochondrial permease | Oxidized glutathione [cytoplasm] <=> Oxidized glutathione [mitochondrion] | several | - | - | -
H2Stm: h2s transport (diffusion) | Hydrogen sulfide [mitochondrion] <=> Hydrogen sulfide [cytoplasm] | several | - | PAS_chr1-1_0081 | -
CYSS: cysteine synthase | O-Acetyl-L-serine + Hydrogen sulfide => H+ + Acetate + L-Cysteine | cytoplasm | 2.5.1.47 | PAS_chr1-3_0273 | -
CYStm: L-cysteine mitochondrial permease | L-Cysteine [cytoplasm] <=> L-Cysteine [mitochondrion] | several | - | PAS_chr3_0434 | -
CYSTGS: Cystathionine gamma-synthase | L-Cysteine + O-Acetyl-L-homoserine => H+ + Acetate + L-Cystathionine | cytoplasm | 2.5.1.48 | PAS_chr2-1_0752 | -
NCAMtm: Nicotinamine Mitochondrial permease | Nicotinamide [cytoplasm] <=> Nicotinamide [mitochondrion] | several | - | - | -
ACHMStm: O-acetyl-L-homoserine mitochondrial permease | O-Acetyl-L-homoserine [cytoplasm] <=> O-Acetyl-L-homoserine [mitochondrion] | several | - | - | -
HOMtm: L-homoserine mitochondrial permease | L-Homoserine [mitochondrion] <=> L-Homoserine [cytoplasm] | several | - | - | -
OROTtm: orotate mitochondrial permease | Orotate [cytoplasm] <=> Orotate [mitochondrion] | several | - | - | -
METtm: L-methionine mitochondrial permease | L-Methionine [mitochondrion] => L-Methionine [cytoplasm] | several | - | PAS_chr3_0434 | -
TRPtm: L-tryptophan transport | L-Tryptophan [cytoplasm] => L-Tryptophan [mitochondrion] | several | - | PAS_chr3_0434 | -
TYRtm: L-tyrosine transport | L-Tyrosine [cytoplasm] => L-Tyrosine [mitochondrion] | several | - | PAS_chr3_0434 | -
1PYR5Ctm: 1-Pyrroline-5-carboxylate transport into mitochondria | 1-Pyrroline-5-carboxylate [mitochondrion] <=> 1-Pyrroline-5-carboxylate [cytoplasm] | several | - | - | -
GTHRDtm: Glutathione transport into mitochondria | Reduced glutathione [mitochondrion] <=> Reduced glutathione [cytoplasm] | several | - | - | -
FALGTHLs: formaldehyde glutathione ligase (spontaneous) | Reduced glutathione + Formaldehyde => S-(Hydroxymethyl)glutathione | cytoplasm | 4.4.1.22 | PAS_chr2-1_0313 | -
LGTHL: lactoylglutathione lyase | Reduced glutathione + Methylglyoxal => (R)-S-Lactoylglutathione | cytoplasm | 4.4.1.5 | PAS_chr4_0842 | -
ACSERtm: O-acetyl-L-serine mitochondrial permease | O-Acetyl-L-serine [cytoplasm] <=> O-Acetyl-L-serine [mitochondrion] | several | - | - | -
SERtm: L-Serine mitochondrial permease | L-Serine [cytoplasm] => L-Serine [mitochondrion] | several | - | PAS_chr3_0434 | -
CRNCARtp: carnitine-acetylcarnitine carrier, peroxisomal | Carnitine [cytoplasm] + O-Acetylcarnitine [peroxisome] => O-Acetylcarnitine [cytoplasm] + Carnitine [peroxisome] | several | - | - | -
NH4tp: ammonia peroxisomal transport | Ammonium [cytoplasm] <=> Ammonium [peroxisome] | several | - | - | -
CERS124: Ceramide-1 synthase (24C) | Sphinganine + Tetracosanoyl-CoA => H+ + CoA + Ceramide-1 (Sphinganine:n-C24:0) | cytoplasm | 2.3.1.24 | PAS_chr1-1_0358 or PAS_chr2-2_0193 | -
CERS126: Ceramide-1 synthase (26C) | Sphinganine + Hexacosanoyl-CoA => H+ + CoA + Ceramide-1 (Sphinganine:n-C26:0) | cytoplasm | 2.3.1.24 | PAS_chr1-1_0358 or PAS_chr2-2_0193 | -
FA182COAabcp: fatty acyl-CoA peroxisomal transport via ABC system | H2O [cytoplasm] + ATP [cytoplasm] + Octadecynoyl-CoA [cytoplasm] => H+ [cytoplasm] + Phosphate [cytoplasm] + ADP [cytoplasm] + Octadecynoyl-CoA [peroxisome] | several | - | PAS_chr3_0822 or PAS_chr2-2_0272 | -
PDE1: 3',5'-cyclic-nucleotide phosphodiesterase | H2O + cAMP => H+ + AMP | cytoplasm | 3.1.4.17, 3.1.4.53 | PAS_FragB_0008 or PAS_chr1-4_0566 | -
PDE4: 3',5'-cyclic-nucleotide phosphodiesterase | H2O + 3',5'-Cyclic GMP => H+ + GMP | cytoplasm | 3.1.4.17 | PAS_FragB_0008 | -
13BGH: Endo-1,3-beta-glucan glucohydrase | H2O + 1,3-beta-D-Glucan => D-Glucose | cytoplasm | 3.2.1.58 | PAS_chr1-4_0082 or PAS_chr2-1_0454 or PAS_chr4_0692 or PAS_chr1-4_0426 | -
ACACT7p: acetyl-CoA acyltransferase (tetradecanoyl-CoA), peroxisomal | CoA + 3-Oxohexadecanoyl-CoA => Acetyl-CoA + Tetradecanoyl-CoA | peroxisome | 2.3.1.16 | PAS_chr2-2_0267 or PAS_chr2-1_0776 or PAS_chr1-3_0016 | -
ADSS: adenylosuccinate synthase | IMP + GTP + L-Aspartate => 2 H+ + Phosphate + GDP + N6-(1,2-Dicarboxyethyl)-AMP | cytoplasm | 6.3.4.4 | PAS_chr4_0613 | -
ATPtp_H: ADP/ATP transporter, peroxisomal | ATP [cytoplasm] + H+ [peroxisome] + ADP [peroxisome] => H+ [cytoplasm] + ADP [cytoplasm] + ATP [peroxisome] | several | - | PAS_chr4_0347 or PAS_chr4_0122 | -
BACCL: biotin-[acetyl-CoA-carboxylase] ligase | H+ + ATP + Biotin => Diphosphate + Biotinyl-5'-AMP | cytoplasm | 6.2.1.11, 6.3.4.9, 6.3.4.10, 6.3.4.11 | PAS_chr3_0569 | -
C14STR: C-14 sterol reductase | H+ + NADPH + 4,4-dimethylcholesta-8,14,24-trienol => NADP + 4,4-dimethylzymosterol | cytoplasm | 1.3.1.70 | PAS_chr1-1_0411 or PAS_chr4_0063 | -
C3STDH1: C-3 sterol dehydrogenase (4-methylzymosterol) | NAD+ + 4alpha-Methylzymosterol-4-carboxylate => CO2 + NADH + 4-Methylzymosterol intermediate 2 | cytoplasm | 1.1.1.170 | PAS_chr1-4_0604 | -
D_LACt2: D-lactate transport via proton symport | H+ [extracellular] + D-Lactate [extracellular] => H+ [cytoplasm] + D-Lactate [cytoplasm] | several | - | PAS_chr3_0440 | - Closed in the default model.
ECOAH6p: 3-hydroxyacyl-CoA dehydratase (3-hydroxytetradecanoyl-CoA), peroxisomal | (S)-3-Hydroxytetradecanoyl-CoA <=> H2O + trans-Tetradec-2-enoyl-CoA | peroxisome | 4.2.1.17 | PAS_chr2-1_0776 or PAS_chr4_0338 | -
HACD10p: 3-hydroxyacyl-CoA dehydrogenase (3-oxohexacosyl-CoA), peroxisomal | NAD+ + (S)-3-Hydroxyhexacosyl-CoA <=> H+ + NADH + 3-Oxohexacosyl-CoA | peroxisome | 1.1.1.35 | PAS_chr4_0368 or PAS_chr4_0988 or PAS_chr2-1_0776 | -
ILETRSm: isoleucyl-tRNA synthetase, mitochondrial | ATP + L-Isoleucine + tRNA(Ile) => Diphosphate + AMP + L-Isoleucyl-tRNA(Ile) | mitochondrion | 6.1.1.5 | PAS_chr2-1_0123 | -
MTHFD: methylenetetrahydrofolate dehydrogenase (NADP) | NADP + 5,10-Methylenetetrahydrofolate <=> NADPH + 5,10-Methenyltetrahydrofolate | cytoplasm | 1.5.1.15 | PAS_chr1-3_0220 | -
METHFtm: 5,10-methenyltetrahydrofolate mitochondrial permease | 5,10-Methenyltetrahydrofolate [cytoplasm] => 5,10-Methenyltetrahydrofolate [mitochondrion] | several | - | - | - Closed in the default model.
NDPK1: nucleoside-diphosphate kinase (ATP:GDP) | ATP + GDP <=> ADP + GTP | cytoplasm | 2.7.4.6 | PAS_chr2-2_0059 or PAS_chr2-1_0769 | -
NDPK2: nucleoside-diphosphate kinase (ATP:UDP) | ATP + UDP <=> ADP + UTP | cytoplasm | 2.7.4.6 | PAS_chr2-2_0059 | -
NDPK8: nucleoside-diphosphate kinase (ATP:dADP) | ATP + dADP <=> ADP + dATP | cytoplasm | 2.7.4.6 | PAS_chr2-2_0059 | -
PHETRS: Phenylalanyl-tRNA synthetase | ATP + L-Phenylalanine + tRNA(Phe) => Diphosphate + AMP + L-Phenylalanyl-tRNA(Phe) | cytoplasm | 6.1.1.20 | PAS_chr3_0144 and PAS_chr4_0276 | -
SADT: sulfate adenylyltransferase | H+ + ATP + Sulfate => Diphosphate + Adenosine 5'-phosphosulfate | cytoplasm | 2.7.2.4 | PAS_chr1-4_0253 | -
SBT_Dt: D-sorbitol transport via passive diffusion | D-Sorbitol [extracellular] <=> D-Sorbitol [cytoplasm] | several | - | - | -
LANOSTESTH_PP: lanosterol ester hydrolase, yeast-specific | H2O + lanosterol ester, yeast-specific => H+ + Average fatty acid + Lanosterol | cytoplasm | 3.1.1.13 | PAS_chr3_0252 or PAS_chr2-1_0409 | -
FACOAtm: Average fatty acid transport into mitochondria | Average fatty acid [cytoplasm] <=> Average fatty acid [mitochondrion] | several | - | - | -
2HMHMBQMTm: 2-hexaprenyl-3-methyl-5-hydroxy-6-methoxy-1,4-benzoquinone methyltransferase, mitochondrial | S-Adenosyl-L-methionine + 3-demethylubiquinol-6 => Ubiquinol-6 + S-Adenosyl-L-homocysteine | mitochondrion | 2.1.1.114 | PAS_chr3_0169 | -
LALDO3: L-Lactaldehyde:NADP+ 1-oxidoreductase | H+ + NADPH + Methylglyoxal => NADP + L-Lactaldehyde | cytoplasm | 1.1.1.21 | PAS_chr3_0744 or PAS_chr4_0336 | -
ADHAPR_PP: acyldihydroxyacetonephosphate reductase, yeast-specific | H+ + NADPH + 1-Acyl-glycerone 3-phosphate, yeast-specific => NADP + 1-Acyl-sn-glycerol 3-phosphate | cytoplasm | 1.1.1.101 | PAS_chr2-2_0063 | -
MFAPS_PP: methylene-fatty-acyl-phospholipid synthase, yeast-specific | S-Adenosyl-L-methionine + Phosphatidyl-N-methylethanolamine, yeast-specific => H+ + S-Adenosyl-L-homocysteine + Phosphatidyl-N-dimethylethanolamine | cytoplasm | 2.1.1.71 | PAS_chr3_0859 or PAS_chr1-4_0093 | -
3MOPDC: 3-Methyl-2-oxopentanoate decarboxylase | H+ + (S)-3-Methyl-2-oxopentanoate => CO2 + 2-Methylbutanal | cytoplasm | 4.1.1.72 | PAS_chr1-1_0360 | -
2MBALDtm: 2-Methylbutanal transport (mitochondrial) | 2-Methylbutanal [cytoplasm] <=> 2-Methylbutanal [mitochondrion] | several | - | - | -
SHCHD: sirohydrochlorin dehydrogenase | NAD+ + dihydrosirohydrochlorin => H+ + NADH + sirohydrochlorin | cytoplasm | 1.3.1.76 | PAS_chr1-4_0222 | -
PEtm_PP: phosphatidylethanolamine mitochondrial transport, yeast-specific | phosphatidylethanolamine, yeast-specific [cytoplasm] <=> phosphatidylethanolamine, yeast-specific [mitochondrion] | several | - | - | -
SPMDt3i: spermidine transport in via proton antiport | H+ [cytoplasm] + Spermidine [extracellular] => H+ [extracellular] + Spermidine [cytoplasm] | several | - | PAS_chr1-4_0194 or PAS_chr4_0836 | -
SPMDtex2: spermidine excretion (cytosol to extracellular) | Spermidine [cytoplasm] => Spermidine [extracellular] | several | - | PAS_chr2-2_0101 | - Closed in the default model.

Genes: PAS_chr2-1_0280, PAS_chr2-1_0454, PAS_chr4_0692, PAS_chr2-2_0496, PAS_chr3_0349, PAS_chr1-1_0002, PAS_chr3_0511, PAS_chr3_0726, PAS_chr2-1_0072, PAS_chr1-4_0538, PAS_chr1-4_0663, PAS_chr2-2_0267, PAS_chr2-1_0776, PAS_chr3_0141, PAS_chr3_0566, PAS_chr4_0248, PAS_chr1-1_0448, PAS_chr1-1_0132, PAS_chr2-2_0101, PAS_chr2-2_0276, PAS_chr1-4_0194, PAS_chr4_0836, PAS_chr1-4_0090, PAS_chr3_0916, PAS_chr2-1_0692, PAS_chr1-4_0423, PAS_chr3_0226, PAS_chr4_0511, PAS_chr2-1_0313, PAS_chr1-4_0417, PAS_chr3_0342, PAS_chr1-3_0195, PAS_chr1-1_0054, PAS_chr1-1_0079, PAS_chr1-1_0114, PAS_chr1-1_0117, PAS_chr1-1_0299, PAS_chr1-1_0428, PAS_chr1-4_0233, PAS_chr1-4_0519, PAS_chr2-1_0011, PAS_chr2-1_0807, PAS_chr2-1_0057, PAS_chr2-1_0813, PAS_chr2-1_0710, PAS_chr2-1_0756, PAS_chr3_0731, PAS_chr3_0881, PAS_chr3_0918, PAS_chr3_1006, PAS_chr3_1091, PAS_chr4_0736, PAS_chr4_0731, PAS_chr4_0226, PAS_chr4_0300, PAS_chr4_0387, PAS_chr4_0419, PAS_chr4_0732, PAS_chr4_0907, PAS_chr1-1_0490, PAS_chr3_0440, PAS_chr1-1_0081, PAS_chr3_0434, PAS_chr3_0942, PAS_chr1-1_0259, PAS_chr3_0568, PAS_chr3_0651, PAS_chr3_0574, PAS_chr2-2_0431, PAS_chr2-2_0387, PAS_chr2-1_0125, PAS_chr2-1_0554, PAS_chr4_0826, PAS_chr1-4_0324, PAS_chr4_0925, PAS_chr4_0697, PAS_chr4_0302, PAS_chr4_0239, PAS_chr1-4_0645, PAS_chr4_0735, PAS_chr1-4_0359, PAS_chr2-1_0223, PAS_chr2-2_0434, PAS_chr2-2_0309, PAS_chr2-2_0104, PAS_chr3_0157, PAS_chr3_0244, PAS_chr3_0707, PAS_chr4_0344, PAS_chr4_0906, PAS_chr1-1_0358, PAS_chr2-2_0193, PAS_chr3_0822, PAS_chr2-2_0272, PAS_chr4_0842, PAS_FragB_0008, PAS_chr1-4_0566, PAS_chr1-4_0082, PAS_chr1-4_0426, PAS_chr1-3_0016, PAS_chr3_0631, PAS_chr3_1119, PAS_chr2-1_0856, PAS_chr2-1_0224, PAS_chr4_0311, PAS_chr4_0613, PAS_chr4_0347, PAS_chr4_0122, PAS_chr3_0569, PAS_chr1-1_0411, PAS_chr4_0063, PAS_chr1-4_0604, PAS_chr1-3_0273, PAS_chr4_0338, PAS_chr2-1_0626, PAS_chr1-4_0598, PAS_chr4_0368, PAS_chr4_0988, PAS_chr2-1_0123, PAS_chr1-3_0220, PAS_chr2-2_0059, PAS_chr2-1_0769, PAS_chr3_0144, PAS_chr4_0276, PAS_chr1-4_0253, PAS_chr3_0252, PAS_chr2-1_0409, PAS_chr3_0169, PAS_chr3_0744, PAS_chr4_0336, PAS_chr2-2_0063, PAS_chr2-1_0752, PAS_chr1-4_0380, PAS_chr1-3_0100, PAS_chr3_0859, PAS_chr1-4_0093, PAS_chr1-1_0457, PAS_chr1-1_0360, PAS_chr1-4_0222